# Cardiolipin Biosynthesis CL(i-13:0/a-17:0/i-21:0/a-17:0) (SMP0056183, PW057101)

Organism: Homo sapiens
Category: Disease

## Description
Cardiolipin (CL) is an important component of the inner mitochondrial membrane where it constitutes about 20% of the total lipid composition. It is essential for the optimal function of numerous enzymes that are involved in mitochondrial energy metabolism. (Wikipedia) Cardiolipin biosynthesis occurs mainly in the mitochondria, but there also exists an alternative synthesis route for CDP-diacylglycerol that takes place in the endoplasmic reticulum. This second route may supplement this pathway. All membrane-localized enzymes are coloured dark green in the image. First, dihydroxyacetone phosphate (or glycerone phosphate) from glycolysis is used by the cytosolic enzyme glycerol-3-phosphate dehydrogenase [NAD(+)] to synthesize sn-glycerol 3-phosphate. Second, the mitochondrial outer membrane enzyme glycerol-3-phosphate acyltransferase esterifies an acyl-group to the sn-1 position of sn-glycerol 3-phosphate to form 1-acyl-sn-glycerol 3-phosphate (lysophosphatidic acid or LPA). Third, the enzyme 1-acyl-sn-glycerol-3-phosphate acyltransferase converts LPA into phosphatidic acid (PA or 1,2-diacyl-sn-glycerol 3-phosphate) by esterifying an acyl-group to the sn-2 position of the glycerol backbone. PA is then transferred to the inner mitochondrial membrane to continue cardiolipin synthesis. Fourth, magnesium-dependent phosphatidate cytidylyltransferase catalyzes the conversion of PA into CDP-diacylglycerol. Fifth, CDP-diacylglycerol--glycerol-3-phosphate 3-phosphatidyltransferase synthesizes phosphatidylglycerophosphate (PGP). Sixth, phosphatidylglycerophosphatase and protein-tyrosine phosphatase dephosphorylates PGP to form phosphatidylglycerol (PG). Last, cardiolipin synthase catalyzes the synthesis of cardiolipin by transferring a phosphatidyl group from a second CDP-diacylglycerol to PG. It requires a divalent metal cation cofactor. Newly synthesized cardiolipins undergo remodeling, a process carried out by the enzyme tafazzin. A mutated tafazzin gene disrupts this post-synthetic remodeling and causes Barth syndrome (BTHS), an X-linked human disease (PMID: 16973164). BTHS patients seem to lack acyl specificity and consequently, many potential cardiolipin species can exist (PMID: 16226238).

## Steps
1. NADH + Dihydroxyacetone phosphate + Hydrogen Ion => NAD + Glycerol 3-phosphate; enzyme: Glycerol-3-phosphate dehydrogenase [NAD(+)], cytoplasmic (GPD1)
2. Isotridecanoyl-CoA + Glycerol 3-phosphate => Coenzyme A + LPA(i-13:0/0:0); enzyme: Glycerol-3-phosphate acyltransferase 1, mitochondrial (GPAM)
3. Anteisoheptadecanoyl-CoA + LPA(i-13:0/0:0) => Coenzyme A + PA(i-13:0/a-17:0); enzyme: 1-acyl-sn-glycerol-3-phosphate acyltransferase epsilon (AGPAT5)
4. Cytidine triphosphate + PA(i-13:0/a-17:0) => CDP-DG(i-13:0/a-17:0) + Pyrophosphate; enzyme: Phosphatidate cytidylyltransferase 2 (CDS2); EC 2.7.7.41
5. CDP-DG(i-13:0/a-17:0) + Glycerol 3-phosphate => Cytidine monophosphate + PGP(i-13:0/a-17:0); enzyme: CDP-diacylglycerol--glycerol-3-phosphate 3-phosphatidyltransferase, mitochondrial (PGS1); EC 2.7.8.5
6. Water + PGP(i-13:0/a-17:0) => PG(i-13:0/a-17:0) + Phosphate; enzyme: Phosphatidylglycerophosphatase and protein-tyrosine phosphatase 1 (PTPMT1)
7. CDP-DG(i-21:0/a-17:0) + PG(i-13:0/a-17:0) => Cytidine monophosphate + CL(i-13:0/a-17:0/i-21:0/a-17:0); enzyme: Cardiolipin synthase (CRLS1)

## Linked pathways
Glycolysis via Dihydroxyacetone phosphate

## Proteins
Phosphatidate cytidylyltransferase 2 (CDS2, O95674); Cardiolipin synthase (CRLS1, Q9UJA2); CDP-diacylglycerol--glycerol-3-phosphate 3-phosphatidyltransferase, mitochondrial (PGS1, Q32NB8); Glycerol-3-phosphate acyltransferase 1, mitochondrial (GPAM, Q9HCL2); Glycerol-3-phosphate dehydrogenase [NAD(+)], cytoplasmic (GPD1, P21695); Phosphatidylglycerophosphatase and protein-tyrosine phosphatase 1 (PTPMT1, Q8WUK0); 1-acyl-sn-glycerol-3-phosphate acyltransferase epsilon (AGPAT5, Q9NUQ2)

## Metabolites
Anteisoheptadecanoyl-CoA; CDP-DG(i-13:0/a-17:0); CDP-DG(i-21:0/a-17:0); CL(i-13:0/a-17:0/i-21:0/a-17:0); Coenzyme A; Cytidine monophosphate; Cytidine triphosphate; Dihydroxyacetone phosphate; Glycerol 3-phosphate; Hydrogen Ion; Isotridecanoyl-CoA; LPA(i-13:0/0:0); NAD; NADH; PA(i-13:0/a-17:0); PG(i-13:0/a-17:0); PGP(i-13:0/a-17:0); Phosphate; Pyrophosphate; Water

## References
PMID 16678169, PMID 21173190, PMID 22409430, PMID 18238778, PMID 16460752, PMID 24549054, PMID 7772607, PMID 14702039, PMID 17974005